# Biosynthesis of secondary metabolites - Halalkalibacterium halodurans (part 2 of 3)
KEGG pathway bha01110
Organism: Halalkalibacterium halodurans (Prokaryotes > Bacteria > Bacilli > Halalkalibacterium)
Genes are placed on KEGG's reference pathway by orthology. The organism may not use every step.

Phenylalanine biosynthesis, chorismate => phenylpyruvate => phenylalanine (module M00024, partly present)
3. Phenylpyruvate <=> L-Phenylalanine. L-Phenylalanine + 2-Oxoglutarate <=> Phenylpyruvate + L-Glutamate (R00694, EC 2.6.1.1, 2.6.1.9). Catalysed by aspartate aminotransferase: aspB (BH1695); histidinol-phosphate aminotransferase: hisC; aspartate aminotransferase: BH2195.

C10-C20 isoprenoid biosynthesis, bacteria (module M00364, partly present)
1. Dimethylallyl diphosphate + Isopentenyl diphosphate <=> Geranyl diphosphate. Dimethylallyl diphosphate + Isopentenyl diphosphate <=> Diphosphate + Geranyl diphosphate (R01658, EC 2.5.1.1). Catalysed by geranylgeranyl diphosphate synthase, type II: BH2781.
2. Geranyl diphosphate + Isopentenyl diphosphate <=> trans,trans-Farnesyl diphosphate. Geranyl diphosphate + Isopentenyl diphosphate <=> Diphosphate + trans,trans-Farnesyl diphosphate (R02003, EC 2.5.1.10). Catalysed by geranylgeranyl diphosphate synthase, type II: BH2781.
3. trans,trans-Farnesyl diphosphate + Isopentenyl diphosphate <=> Geranylgeranyl diphosphate. trans,trans-Farnesyl diphosphate + Isopentenyl diphosphate <=> Diphosphate + Geranylgeranyl diphosphate (R02061, EC 2.5.1.29). Catalysed by geranylgeranyl diphosphate synthase, type II: BH2781.

Trehalose biosynthesis, D-glucose-1P => trehalose (module M00565, partly present)
1. D-Glucose 1-phosphate <=> ADP-glucose. ATP + D-Glucose 1-phosphate <=> Diphosphate + ADP-glucose (R00948, EC 2.7.7.27). Catalysed by glucose-1-phosphate adenylyltransferase: glgD (BH1086), glgC (BH1087).
2. ADP-glucose <=> Amylose. ADP-glucose + Amylose <=> ADP + Amylose (R02421, EC 2.4.1.21). Catalysed by starch synthase: glgA (BH1085).
3. Amylose <=> Starch (R02110, EC 2.4.1.18). Catalysed by 1,4-alpha-glucan branching enzyme: BH1415.
4. Starch <=> Maltodextrin. Reaction R11261. No gene is listed for this step.
5. Maltodextrin <=> 1-alpha-D-[(1->4)-alpha-D-Glucosyl](n-1)-alpha-D-glucopyranoside. Reaction R01824. No gene is listed for this step.
6. 1-alpha-D-[(1->4)-alpha-D-Glucosyl](n-1)-alpha-D-glucopyranoside <=> alpha,alpha-Trehalose. Reaction R11256. No gene is listed for this step.

Further reactions
  3-Oxo-OPC8-CoA <=> OPC6-CoA. OPC6-CoA + Acetyl-CoA <=> CoA + 3-Oxo-OPC8-CoA (R07891, EC 2.3.1.16). Catalysed by acetyl-CoA acyltransferase: BH3487.
  3-Oxo-OPC6-CoA <=> OPC4-CoA. OPC4-CoA + Acetyl-CoA <=> CoA + 3-Oxo-OPC6-CoA (R07895, EC 2.3.1.16). Catalysed by acetyl-CoA acyltransferase: BH3487.
  3-Oxo-OPC4-CoA <=> (+)-7-Isojasmonic acid CoA. (+)-7-Isojasmonic acid CoA + Acetyl-CoA <=> CoA + 3-Oxo-OPC4-CoA (R07899, EC 2.3.1.16). Catalysed by acetyl-CoA acyltransferase: BH3487.
  Acetyl-CoA <=> Acetoacetyl-CoA. 2 Acetyl-CoA <=> CoA + Acetoacetyl-CoA (R00238, EC 2.3.1.16, 2.3.1.9). Catalysed by acetyl-CoA C-acetyltransferase: BH2029, mmgA (BH3801); acetyl-CoA acyltransferase: BH3487.
  trans-Anhydromevalonate 5-phosphate <=> Isopentenyl phosphate. trans-Anhydromevalonate 5-phosphate <=> Isopentenyl phosphate + CO2 (R12895, EC 4.1.1.126). Catalysed by flavin prenyltransferase: BH1651.
  (5S,6S)-6-Amino-5-hydroxycyclohexa-1,3-diene-1-carboxylate <=> (1R,6S)-6-Amino-5-oxocyclohex-2-ene-1-carboxylate (R09707, EC 5.3.3.17). Catalysed by trans-2,3-dihydro-3-hydroxyanthranilate isomerase: BH1964.
  2-Phosphoglycolate <=> Glycolate. 2-Phosphoglycolate + H2O <=> Glycolate + Orthophosphate (R01334, EC 3.1.3.18). Catalysed by phosphoglycolate phosphatase: BH0430.
  Glycolate + Oxygen <=> Glyoxylate + Hydrogen peroxide (R00475, EC 1.1.3.15). Catalysed by glycolate dehydrogenase FAD-linked subunit: BH2134, BH2730; glycolate dehydrogenase FAD-binding subunit: BH2136; glycolate dehydrogenase iron-sulfur subunit: BH2135, BH2729.
  Hydrogen peroxide <=> Oxygen. 2 Hydrogen peroxide <=> Oxygen + 2 H2O (R00009, EC 1.11.1.6). Catalysed by catalase: katX (BH1306), katB (BH1980).
  Glycine <=> L-Serine. 5,10-Methylenetetrahydrofolate + Glycine + H2O <=> Tetrahydrofolate + L-Serine (R00945, EC 2.1.2.1). Catalysed by glycine hydroxymethyltransferase: glyA (BH3765).
  Hydroxypyruvate <=> D-Glycerate. D-Glycerate + NAD+ <=> Hydroxypyruvate + NADH + H+ (R01388, EC 1.1.1.26). Catalysed by glyoxylate reductase: BH3314.
  Glycine <=> Ammonia. Glycine + Tetrahydrofolate + NAD+ <=> 5,10-Methylenetetrahydrofolate + Ammonia + CO2 + NADH + H+ (R01221, EC 1.4.1.27). Catalysed by glycine cleavage system P protein (glycine dehydrogenase) subunit 1: BH2815; glycine cleavage system P protein (glycine dehydrogenase) subunit 2: BH2814; dihydrolipoyl dehydrogenase: BH0216, BH0779, acoL (BH1825), pdhD (BH2652), BH2764; glycine cleavage system T protein (aminomethyltransferase): BH2816; glycine cleavage system H protein: BH3484.
  Demethylmenaquinol <=> Menaquinol. Demethylmenaquinol + S-Adenosyl-L-methionine <=> Menaquinol + S-Adenosyl-L-homocysteine (R09736, EC 2.1.1.163). Catalysed by demethylmenaquinone methyltransferase / 2-methoxy-6-polyprenyl-1,4-benzoquinol methylase: gerCB (BH1649).
  4-Hydroxybenzoate + all-trans-Polyprenyl diphosphate <=> 4-Hydroxy-3-polyprenylbenzoate. all-trans-Polyprenyl diphosphate + 4-Hydroxybenzoate <=> 4-Hydroxy-3-polyprenylbenzoate + Diphosphate (R05000, EC 2.5.1.39). Catalysed by 4-hydroxybenzoate polyprenyltransferase: BH1650.
  4-Hydroxy-3-polyprenylbenzoate <=> 2-Polyprenylphenol. 2-Polyprenylphenol + CO2 <=> 4-Hydroxy-3-polyprenylbenzoate (R04985, EC 4.1.1.98). Catalysed by 4-hydroxy-3-polyprenylbenzoate decarboxylase: BH3930; flavin prenyltransferase: BH1651.
  2-Methoxy-6-all-trans-polyprenyl-1,4-benzoquinol <=> 5-Methoxy-2-methyl-3-(all-trans-polyprenyl)benzene-1,4-diol. S-Adenosyl-L-methionine + 2-Methoxy-6-all-trans-polyprenyl-1,4-benzoquinol <=> S-Adenosyl-L-homocysteine + 5-Methoxy-2-methyl-3-(all-trans-polyprenyl)benzene-1,4-diol (R09737, EC 2.1.1.201). Catalysed by demethylmenaquinone methyltransferase / 2-methoxy-6-polyprenyl-1,4-benzoquinol methylase: gerCB.
  D-Fructose 6-phosphate <=> D-Mannose 6-phosphate. D-Mannose 6-phosphate <=> D-Fructose 6-phosphate (R00772, EC 5.3.1.8). Catalysed by mannose-6-phosphate isomerase: BH3916.
  D-Mannose 1-phosphate <=> GDP-mannose. GTP + D-Mannose 1-phosphate <=> Diphosphate + GDP-mannose (R00885, EC 2.7.7.13). Catalysed by mannose-1-phosphate guanylyltransferase: mpg (BH1416).
  Anthraniloyl-CoA <=> 2-Methylquinolin-4-ol. Anthraniloyl-CoA + 2 Malonyl-CoA <=> 2-Methylquinolin-4-ol + 3 CO2 + 3 CoA (R12049, EC 2.3.1.-). Catalysed by acyl carrier protein: BH1841, BH1846, acpA (BH2490).
  Indoleglycerol phosphate <=> Indole. Indoleglycerol phosphate <=> Indole + D-Glyceraldehyde 3-phosphate (R02340, EC 4.2.1.20). Catalysed by tryptophan synthase alpha chain: trpA; tryptophan synthase beta chain: trpB.
  L-Methionine <=> S-Adenosyl-L-methionine. Orthophosphate + Diphosphate + S-Adenosyl-L-methionine <=> ATP + L-Methionine + H2O (R00177, EC 2.5.1.6). Catalysed by S-adenosylmethionine synthetase: metK (BH3300).
  Fe-coproporphyrin III <=> Heme. Fe-coproporphyrin III + 2 Hydrogen peroxide <=> Heme + 2 CO2 + 4 H2O (R11522, EC 1.3.98.5). Catalysed by hydrogen peroxide-dependent heme synthase: BH3825.
  L-Arogenate <=> L-Phenylalanine. L-Arogenate <=> L-Phenylalanine + H2O + CO2 (R00691, EC 4.2.1.51). Catalysed by prephenate dehydratase: pheA.
  Cadaverine => N-Hydroxycadaverine. Cadaverine + FADH2 + Oxygen <=> N-Hydroxycadaverine + FAD + H2O (R13598, EC 1.14.13.-). Catalysed by putrescine/cadaverine/1,3-diaminopropane N-hydroxylase: BH2620.
  trans,trans-Farnesyl diphosphate <=> di-trans,poly-cis-Undecaprenyl diphosphate. trans,trans-Farnesyl diphosphate + 8 Isopentenyl diphosphate <=> di-trans,poly-cis-Undecaprenyl diphosphate + 8 Diphosphate (R06447, EC 2.5.1.31). Catalysed by undecaprenyl diphosphate synthase: uppS (BH2423).
  trans,trans-Farnesyl diphosphate <=> all-trans-Heptaprenyl diphosphate. trans,trans-Farnesyl diphosphate + 4 Isopentenyl diphosphate <=> all-trans-Heptaprenyl diphosphate + 4 Diphosphate (R09247, EC 2.5.1.30). Catalysed by heptaprenyl diphosphate synthase component 1: gerCA (BH1648); heptaprenyl diphosphate synthase component 2: gerCC (BH1653).
  Acyl-carrier protein + Malonyl-CoA <=> Malonyl-[acyl-carrier protein]. Malonyl-CoA + Acyl-carrier protein <=> CoA + Malonyl-[acyl-carrier protein] (R01626, EC 2.3.1.39). Catalysed by [acyl-carrier-protein] S-malonyltransferase: fabD (BH2492).
  Acetyl-CoA <=> Malonyl-CoA. ATP + Acetyl-CoA + HCO3- <=> ADP + Orthophosphate + Malonyl-CoA (R00742, EC 6.4.1.2). Catalysed by acetyl-CoA carboxylase, biotin carboxylase subunit: BH1132, accC (BH2787); acetyl-CoA carboxylase carboxyl transferase subunit alpha: accA (BH3165); acetyl-CoA carboxylase carboxyl transferase subunit beta: accD (BH3166); acetyl-CoA carboxylase biotin carboxyl carrier protein: BH1133, accB (BH2788).
  Acetaldehyde <=> Acetate. Acetaldehyde + NAD+ + H2O <=> Acetate + NADH + H+ (R00710, EC 1.2.1.3). Catalysed by aldehyde dehydrogenase (NAD+): gbsA (BH0203), dhaS (BH0539), BH0865, BH2010.
  Acetate <=> Acetyl-CoA. ATP + Acetate + CoA <=> AMP + Diphosphate + Acetyl-CoA (R00235, EC 6.2.1.1). Catalysed by acetyl-CoA synthetase: BH1137, BH3201, acsA (BH3234).
  Propanoyl-CoA + Acetyl-CoA <=> 2-Methylacetoacetyl-CoA. Propanoyl-CoA + Acetyl-CoA <=> CoA + 2-Methylacetoacetyl-CoA (R00927, EC 2.3.1.16). Catalysed by acetyl-CoA acyltransferase: BH3487.
  cis-beta-D-Glucosyl-2-hydroxycinnamate <=> cis-2-Hydroxycinnamate. cis-beta-D-Glucosyl-2-hydroxycinnamate + H2O <=> cis-2-Hydroxycinnamate + D-Glucose (R04998, EC 3.2.1.21). Catalysed by beta-glucosidase: BH1908; beta-glucosidase: bglA (BH1923).
  Acetaldehyde <=> Acetate. Acetaldehyde + NADP+ + H2O <=> Acetate + NADPH + H+ (R00711, EC 1.2.1.-). Catalysed by aldehyde dehydrogenase: aldA (BH0681).
  Malonyl-CoA <=> Dodecanoyl-[acyl-carrier protein]. Malonyl-CoA + Acetyl-CoA <=> Dodecanoyl-[acyl-carrier protein] (R11671). Catalysed by 3-oxoacyl-[acyl-carrier protein] reductase: BH0506, BH0932, BH1842, BH1843, BH2391, fabG (BH2491), BH3182, BH3896; enoyl-[acyl-carrier protein] reductase I: BH2843; [acyl-carrier-protein] S-malonyltransferase: fabD.
  L-Phenylalanine <=> Phenylpyruvate. L-Phenylalanine + H2O + NAD+ <=> Phenylpyruvate + Ammonia + NADH + H+ (R00688, EC 1.4.1.20). Catalysed by phenylalanine dehydrogenase: pdh (BH0218).
  L-Aspartate <=> Oxaloacetate. L-Aspartate + 2-Oxoglutarate <=> Oxaloacetate + L-Glutamate (R00355, EC 2.6.1.1). Catalysed by aspartate aminotransferase: aspB; aspartate aminotransferase: BH2195.
  Oxaloacetate <=> Phosphoenolpyruvate. ATP + Oxaloacetate <=> ADP + Phosphoenolpyruvate + CO2 (R00341, EC 4.1.1.49). Catalysed by phosphoenolpyruvate carboxykinase (ATP): pckA (BH3302).
  Phosphoenolpyruvate + Glycerone <=> Pyruvate + Glycerone phosphate (R01012, EC 2.7.1.121). Catalysed by phosphoenolpyruvate---glycerone phosphotransferase subunit DhaK: BH3397.
  Glycerone phosphate <=> sn-Glycerol 1-phosphate. sn-Glycerol 1-phosphate + NAD+ <=> Glycerone phosphate + NADH + H+ (R05679, EC 1.1.1.261). Catalysed by glycerol-1-phosphate dehydrogenase [NAD(P)+]: BH1862.
  sn-Glycerol 1-phosphate <=> Heptaprenylglyceryl phosphate. sn-Glycerol 1-phosphate + all-trans-Heptaprenyl diphosphate <=> Heptaprenylglyceryl phosphate + Diphosphate (R12699, EC 2.5.1.-). Catalysed by heptaprenylglyceryl phosphate synthase: BH0647.
  Heptaprenylglycerol <=> Diacetylheptaprenylglycerol. Heptaprenylglycerol + 2 Acetyl-CoA <=> Diacetylheptaprenylglycerol + 2 CoA (R12701, EC 2.3.1.-). Catalysed by heptaprenylglycerol acetyltransferase: BH3586.
  Glycerone phosphate <=> sn-Glycerol 1-phosphate. sn-Glycerol 1-phosphate + NADP+ <=> Glycerone phosphate + NADPH + H+ (R05680, EC 1.1.1.261). Catalysed by glycerol-1-phosphate dehydrogenase [NAD(P)+]: BH1862.
  Pyruvate <=> Phosphoenolpyruvate. ATP + Pyruvate <=> ADP + Phosphoenolpyruvate (R00200, EC 2.7.1.40). Catalysed by pyruvate kinase: pykA (BH3163).
  Pyruvate <=> Acetyl-CoA. Pyruvate + CoA + NAD+ <=> Acetyl-CoA + CO2 + NADH + H+ (R00209, EC 1.2.1.104). Catalysed by pyruvate dehydrogenase E1 component subunit alpha: pdhA (BH2655); pyruvate dehydrogenase E1 component subunit beta: pdhB (BH2654); dihydrolipoyl dehydrogenase: BH0216, BH0779, acoL, pdhD, BH2764; pyruvate dehydrogenase E2 component (dihydrolipoyllysine-residue acetyltransferase): BH0778, acoC (BH1824), pdhC (BH2653).
  Pyruvate <=> Acetyl-CoA. 2 Reduced ferredoxin + Acetyl-CoA + CO2 + 2 H+ <=> 2 Oxidized ferredoxin + Pyruvate + CoA (R01196, EC 1.2.7.11). Catalysed by 2-oxoglutarate/2-oxoacid ferredoxin oxidoreductase subunit alpha: BH2374; 2-oxoglutarate/2-oxoacid ferredoxin oxidoreductase subunit beta: BH2373.
  4-Coumarate <=> 4-Hydroxystyrene. 4-Coumarate <=> 4-Hydroxystyrene + CO2 (R02952, EC 4.1.1.102). Catalysed by flavin prenyltransferase: BH1651.
  Sinapyl alcohol <=> Syringyl lignin (R03919, EC 1.11.1.21). Catalysed by catalase-peroxidase: BH0906.
  L-Tyrosine <=> 3-(4-Hydroxyphenyl)pyruvate. L-Tyrosine + 2-Oxoglutarate <=> 3-(4-Hydroxyphenyl)pyruvate + L-Glutamate (R00734, EC 2.6.1.1, 2.6.1.9). Catalysed by aspartate aminotransferase: aspB; histidinol-phosphate aminotransferase: hisC; aspartate aminotransferase: BH2195.
  L-Tyrosine <=> 3-(4-Hydroxyphenyl)pyruvate. L-Tyrosine + H2O + NAD+ <=> 3-(4-Hydroxyphenyl)pyruvate + Ammonia + NADH + H+ (R09830, EC 1.4.1.20). Catalysed by phenylalanine dehydrogenase: pdh.
  Coniferyl alcohol <=> Guaiacyl lignin (R02596, EC 1.11.1.21). Catalysed by catalase-peroxidase: BH0906.
  4-Coumaryl alcohol <=> p-Hydroxyphenyl lignin (R04007, EC 1.11.1.21). Catalysed by catalase-peroxidase: BH0906.
  Dimethylallyl diphosphate <=> tRNA containing 6-isopentenyladenosine. Dimethylallyl diphosphate + tRNA adenine <=> Diphosphate + tRNA containing 6-isopentenyladenosine (R01122, EC 2.5.1.75). Catalysed by tRNA dimethylallyltransferase: miaA (BH2366).
  Dimethylallyl diphosphate <=> 1-Hydroxy-2-methyl-2-butenyl 4-diphosphate. Dimethylallyl diphosphate + 2 Oxidized ferredoxin + H2O <=> 1-Hydroxy-2-methyl-2-butenyl 4-diphosphate + 2 Reduced ferredoxin + 2 H+ (R08210, EC 1.17.7.4). Catalysed by 4-hydroxy-3-methylbut-2-en-1-yl diphosphate reductase: BH1382.
  Chorismate <=> 3-[(1-Carboxyvinyl)oxy]benzoate. Chorismate <=> 3-[(1-Carboxyvinyl)oxy]benzoate + H2O (R10666, EC 4.2.1.151). Catalysed by chorismate dehydratase: BH1652.
  3-[(1-Carboxyvinyl)oxy]benzoate <=> 6-Amino-6-deoxyfutalosine. S-Adenosyl-L-methionine + 3-[(1-Carboxyvinyl)oxy]benzoate + H2O <=> 6-Amino-6-deoxyfutalosine + L-Methionine + HCO3- (R10667, EC 2.5.1.120). Catalysed by aminodeoxyfutalosine synthase: BH3411.
  Dehypoxanthine futalosine <=> Cyclic dehypoxanthine futalosine. Dehypoxanthine futalosine + S-Adenosyl-L-methionine <=> Cyclic dehypoxanthine futalosine + 5'-Deoxyadenosine + L-Methionine (R08588, EC 1.21.98.1). Catalysed by cyclic dehypoxanthinyl futalosine synthase: BH3143.
  Cyclic dehypoxanthine futalosine <=> 1,4-Dihydroxy-6-naphthoate. Cyclic dehypoxanthine futalosine <=> 1,4-Dihydroxy-6-naphthoate + Glycerone (R08589, EC 4.1.99.29). Catalysed by 5,8-dihydroxy-2-naphthoate synthase: BH2689.
  Menaquinone <=> Menaquinol. Menaquinone + H+ + NADH <=> Menaquinol + NAD+ (R02964, EC 1.6.5.2). Catalysed by NAD(P)H dehydrogenase (quinone): BH2748; NAD(P)H dehydrogenase (quinone): BH1010; NAD(P)H dehydrogenase (quinone): BH0305.
  Futalosine <=> Dehypoxanthine futalosine. Futalosine + H2O <=> Dehypoxanthine futalosine + Hypoxanthine (R08587, EC 3.2.2.26). Catalysed by futalosine hydrolase: BH2690.
  Phylloquinol <=> Phylloquinone. Phylloquinone + NADH + H+ <=> Phylloquinol + NAD+ (R03816, EC 1.6.5.2). Catalysed by NAD(P)H dehydrogenase (quinone): BH2748; NAD(P)H dehydrogenase (quinone): BH1010; NAD(P)H dehydrogenase (quinone): BH0305.
  L-Valine <=> 3-Methyl-2-oxobutanoic acid. L-Valine + H2O + NAD+ <=> 3-Methyl-2-oxobutanoic acid + Ammonia + NADH + H+ (R01434, EC 1.4.1.9). Catalysed by leucine dehydrogenase: BH2765.
  L-Isoleucine <=> (S)-3-Methyl-2-oxopentanoic acid. L-Isoleucine + NAD+ + H2O <=> (S)-3-Methyl-2-oxopentanoic acid + Ammonia + NADH + H+ (R02196, EC 1.4.1.9). Catalysed by leucine dehydrogenase: BH2765.
  2-Oxoglutarate <=> Succinyl-CoA. 2 Reduced ferredoxin + Succinyl-CoA + CO2 + 2 H+ <=> 2 Oxidized ferredoxin + 2-Oxoglutarate + CoA (R01197, EC 1.2.7.11, 1.2.7.3). Catalysed by 2-oxoglutarate/2-oxoacid ferredoxin oxidoreductase subunit alpha: BH2374; 2-oxoglutarate/2-oxoacid ferredoxin oxidoreductase subunit beta: BH2373.
  2-Oxoglutarate <=> Succinyl-CoA. 2-Oxoglutarate + CoA + NAD+ <=> Succinyl-CoA + CO2 + NADH + H+ (R08549, EC 1.2.1.105). Catalysed by 2-oxoglutarate dehydrogenase E1 component: BH2206; dihydrolipoyl dehydrogenase: BH0216, BH0779, acoL, pdhD, BH2764; 2-oxoglutarate dehydrogenase E2 component (dihydrolipoamide succinyltransferase): BH2205.
  L-Glutamate <=> 2-Oxoglutarate. 2 L-Glutamate + NADP+ <=> L-Glutamine + 2-Oxoglutarate + NADPH + H+ (R00114, EC 1.4.1.13). Catalysed by glutamate synthase (NADPH) large chain: gltA (BH1728); glutamate synthase (NADPH) small chain: gltB (BH1729).
  L-Glutamate <=> L-Glutamyl 5-phosphate. ATP + L-Glutamate <=> ADP + L-Glutamyl 5-phosphate (R00239, EC 2.7.2.11). Catalysed by glutamate 5-kinase: BH1505.
  L-Glutamate <=> N-Acetyl-L-glutamate. Acetyl-CoA + L-Glutamate <=> CoA + N-Acetyl-L-glutamate (R00259, EC 2.3.1.1). Catalysed by amino-acid N-acetyltransferase: BH3772; glutamate N-acetyltransferase / amino-acid N-acetyltransferase: argJ (BH2899).
  N-Acetyl-L-glutamate <=> N-Acetyl-L-glutamate 5-phosphate. ATP + N-Acetyl-L-glutamate <=> ADP + N-Acetyl-L-glutamate 5-phosphate (R02649, EC 2.7.2.8). Catalysed by acetylglutamate kinase: argB (BH2898).
  L-Glutamate + L-Aspartate 4-semialdehyde <=> 2-Oxoglutarate + L-2,4-Diaminobutanoate (R06977, EC 2.6.1.76). Catalysed by diaminobutyrate-2-oxoglutarate transaminase: BH0919, BH2624.
  Links L-2,4-Diaminobutanoate and 1,3-Diaminopropane. L-2,4-Diaminobutanoate <=> 1,3-Diaminopropane + CO2 (R07650, EC 4.1.1.86). Catalysed by L-2,4-diaminobutyrate decarboxylase: BH0566, ddc (BH2623).
  Uroporphyrinogen I <=> Coproporphyrinogen I. Uroporphyrinogen I <=> Coproporphyrinogen I + 4 CO2 (R04972, EC 4.1.1.37). Catalysed by uroporphyrinogen decarboxylase: hemE.
  Coproporphyrinogen III <=> Coproporphyrin III. Coproporphyrinogen III + 3 Oxygen <=> Coproporphyrin III + 3 Hydrogen peroxide (R04178, EC 1.3.3.15). Catalysed by protoporphyrinogen/coproporphyrinogen III oxidase: hemY.
  Heme <=> Heme O. Heme + H2O + trans,trans-Farnesyl diphosphate <=> Heme O + Diphosphate (R07411, EC 2.5.1.141). Catalysed by heme o synthase: ctaB (BH2616).
  Heme O <=> Heme A. Heme O + H2O + 2 Acceptor <=> Heme A + 2 Reduced acceptor (R07412, EC 1.17.99.9). Catalysed by heme a synthase: ctaA (BH2617).
  Heme <=> 5-Oxo-delta-bilirubin. Heme + 5 Reduced acceptor + 4 Oxygen <=> 5-Oxo-delta-bilirubin + Fe2+ + Formaldehyde + 5 Acceptor + 4 H2O (R10468, EC 1.14.99.48). Catalysed by heme oxygenase (staphylobilin-producing): BH3293, BH3883.
  3-Phospho-D-glycerate <=> 3-Phospho-D-glyceroyl phosphate. ATP + 3-Phospho-D-glycerate <=> ADP + 3-Phospho-D-glyceroyl phosphate (R01512, EC 2.7.2.3). Catalysed by phosphoglycerate kinase: pgk (BH3559).
  3-Phospho-D-glycerate <=> 3-Phosphonooxypyruvate. 3-Phospho-D-glycerate + NAD+ <=> 3-Phosphonooxypyruvate + NADH + H+ (R01513, EC 1.1.1.95). Catalysed by D-3-phosphoglycerate dehydrogenase / 2-oxoglutarate reductase: BH1602.
  L-Serine <=> Pyruvate. L-Serine <=> Pyruvate + Ammonia (R00220, EC 4.3.1.17, 4.3.1.19). Catalysed by L-serine dehydratase: BH2496, BH2497; threonine dehydratase: ilvA (BH1711).
  L-Serine <=> O-Phospho-L-serine. O-Phospho-L-serine + H2O <=> L-Serine + Orthophosphate (R00582, EC 3.1.3.3). Catalysed by phosphoserine phosphatase: BH2155.
  O-Phospho-L-serine <=> 3-Phosphonooxypyruvate. O-Phospho-L-serine + 2-Oxoglutarate <=> 3-Phosphonooxypyruvate + L-Glutamate (R04173, EC 2.6.1.52). Catalysed by phosphoserine aminotransferase: serC (BH1188).
  L-Cystathionine <=> L-Homocysteine. L-Cystathionine + H2O <=> L-Homocysteine + Ammonia + Pyruvate (R01286, EC 4.4.1.13). Catalysed by cysteine-S-conjugate beta-lyase: metC (BH1628); cysteine-S-conjugate beta-lyase: patB (BH3313).
  L-Homocysteine <=> L-Methionine. 5-Methyltetrahydrofolate + L-Homocysteine <=> Tetrahydrofolate + L-Methionine (R00946, EC 2.1.1.13). Catalysed by 5-methyltetrahydrofolate--homocysteine methyltransferase: metH (BH1630); methionine synthase / methylenetetrahydrofolate reductase (NADH): BH1629.
  2-(2'-Methylthio)ethylmalic acid <=> 3-(2'-Methylthio)ethylmalic acid (R08620, EC 4.2.1.170). Catalysed by 3-isopropylmalate/(R)-2-methylmalate dehydratase large subunit: leuC.
  2-Oxo-5-methylthiopentanoic acid <=> Homomethionine. 2-Oxo-5-methylthiopentanoic acid + L-Amino acid <=> Homomethionine + 2-Oxo acid (R08622, EC 2.6.1.-). Catalysed by branched-chain amino acid aminotransferase: bcaT.
  L-Homocysteine <=> L-Methionine. 5-Methyltetrahydropteroyltri-L-glutamate + L-Homocysteine <=> Tetrahydropteroyltri-L-glutamate + L-Methionine (R04405, EC 2.1.1.14). Catalysed by 5-methyltetrahydropteroyltriglutamate--homocysteine methyltransferase: BH0438.
  D-Glycerate <=> 2-Phospho-D-glycerate. D-Glycerate + ATP <=> 2-Phospho-D-glycerate + ADP (R08572, EC 2.7.1.165). Catalysed by glycerate 2-kinase: BH0555.
  2-Phospho-D-glycerate <=> Phosphoenolpyruvate. 2-Phospho-D-glycerate <=> Phosphoenolpyruvate + H2O (R00658, EC 4.2.1.11). Catalysed by enolase 1/2/3: eno (BH3556).
  2-Phospho-D-glycerate <=> 3-Phospho-D-glycerate (R01518, EC 5.4.2.11, 5.4.2.12). Catalysed by 2,3-bisphosphoglycerate-dependent phosphoglycerate mutase: BH0285; 2,3-bisphosphoglycerate-independent phosphoglycerate mutase: pgm (BH3557).
  Ammonia <=> L-Glutamine. L-Glutamine + H2O <=> L-Glutamate + Ammonia (R00256, EC 3.5.1.2, 6.3.5.5). Catalysed by glutaminase: BH2627, BH2717; carbamoyl-phosphate synthase large subunit: pyrAB, carB; carbamoyl-phosphate synthase small subunit: pyrAA, carA; phosphoribosylformylglycinamidine synthase subunit PurQ / glutaminase: purL (BH0628).
  L-Proline <=> (S)-1-Pyrroline-5-carboxylate. L-Proline + NAD+ <=> (S)-1-Pyrroline-5-carboxylate + NADH + H+ (R01248, EC 1.5.1.2). Catalysed by pyrroline-5-carboxylate reductase: BH0887, BH1503.
  L-Proline <=> (S)-1-Pyrroline-5-carboxylate. L-Proline + NADP+ <=> (S)-1-Pyrroline-5-carboxylate + NADPH + H+ (R01251, EC 1.5.1.2). Catalysed by pyrroline-5-carboxylate reductase: BH0887, BH1503.
  L-Proline <=> (S)-1-Pyrroline-5-carboxylate. L-Proline + Quinone <=> (S)-1-Pyrroline-5-carboxylate + Hydroquinone (R01253, EC 1.5.5.2). Catalysed by proline dehydrogenase: BH1939, BH2740.
  ATP + Glycerol <=> ADP + sn-Glycerol 3-phosphate (R00847, EC 2.7.1.30). Catalysed by glycerol kinase: glpK (BH1093).
  ATP + Glycerone <=> ADP + Glycerone phosphate (R01011, EC 2.7.1.29). Catalysed by triose/dihydroxyacetone kinase / FAD-AMP lyase (cyclizing): BH3393.
  Links D-Glyceraldehyde and D-Glycerate. D-Glyceraldehyde + NAD+ + H2O <=> D-Glycerate + NADH + H+ (R01752, EC 1.2.1.3). Catalysed by aldehyde dehydrogenase (NAD+): gbsA, dhaS, BH0865, BH2010.
  CDP-diacylglycerol <=> Phosphatidylserine. CDP-diacylglycerol + L-Serine <=> CMP + Phosphatidylserine (R01800, EC 2.7.8.8). Catalysed by CDP-diacylglycerol---serine O-phosphatidyltransferase: pssA (BH1310).
  Phosphatidylserine <=> Phosphatidylethanolamine. Phosphatidylserine <=> Phosphatidylethanolamine + CO2 (R02055, EC 4.1.1.65). Catalysed by phosphatidylserine decarboxylase: psd (BH1311).
  Phosphatidate <=> CDP-diacylglycerol. CTP + Phosphatidate <=> Diphosphate + CDP-diacylglycerol (R01799, EC 2.7.7.41). Catalysed by phosphatidate cytidylyltransferase: cdsA (BH2422).
  Phosphatidate <=> 1-Acyl-sn-glycerol 3-phosphate. Phosphatidate + CoA <=> 1-Acyl-sn-glycerol 3-phosphate + Acyl-CoA (R02241, EC 2.3.1.51). Catalysed by 1-acyl-sn-glycerol-3-phosphate acyltransferase: BH1635.
  1,2-Diacyl-sn-glycerol <=> Phosphatidate. ATP + 1,2-Diacyl-sn-glycerol <=> ADP + Phosphatidate (R02240, EC 2.7.1.107). Catalysed by diacylglycerol kinase (ATP): BH0676.
  ADP <=> ATP. ATP + NDP <=> ADP + Nucleoside triphosphate (R00331, EC 2.7.4.6). Catalysed by nucleoside-diphosphate kinase: ndk (BH1654).
  L-Ornithine <=> L-Glutamate 5-semialdehyde. L-Ornithine + 2-Oxoglutarate <=> L-Glutamate 5-semialdehyde + L-Glutamate (R00667, EC 2.6.1.13). Catalysed by ornithine--oxo-acid transaminase: rocD (BH3943).
